Pentose and glucuronate interconversions in Lactobacillus acetotolerans
Subsystem of Lactobacillus acetotolerans strain UBA4946 (Tjmoutinho/Lactobacillus), a genome-scale metabolic model of Lactobacillus acetotolerans. It holds 6 reactions and 6 genes.
The model file names no subsystems; reactions are grouped by the subsystem or pathway that their identifiers have in BiGG, VMH, KEGG or MetaCyc, so a group may be only a fragment of its pathway.

1. ATP:D-ribulose 5-phosphotransferase (rxn01114_c), EC 2.7.1.16, 2.7.1.47
   ATP + D-Ribulose <=> ADP + H+ + D-Ribulose5-phosphate  (cytosol)
   Genes: 1600_._15_._peg_._266

2. D-xylose aldose-ketose-isomerase (rxn01044_c), EC 5.3.1.5
   Xylose <=> D-Lyxulose  (cytosol)
   Genes: 1600_._15_._peg_._46

3. UTP:alpha-D-glucose-1-phosphate uridylyltransferase (rxn00213_c), EC 2.7.7.9
   UTP + Glucose-1-phosphate <=> PPi + UDP-glucose  (cytosol)
   Genes: 1600_._15_._peg_._1078

4. rxn05122 (rxn05122_c), EC 3.2.1.67
   H2O + Digalacturonate <=> 2 D-Galacturonate  (cytosol)
   Genes: 1600_._15_._peg_._848

5. L-Arabitol:NADP+ 1-oxidoreductase (rxn01291_c), EC 1.1.1.21
   NADP + L-Lyxitol <=> NADPH + H+ + L-Arabinose  (cytosol)
   Genes: 1600_._15_._peg_._1035

6. L-Arabinose aldose-ketose-isomerase (rxn01292_c), EC 5.3.1.4
   L-Arabinose <=> L-Ribulose  (cytosol)
   Genes: 1600_._15_._peg_._857

Genes: 1600_._15_._peg_._266, 1600_._15_._peg_._857, 1600_._15_._peg_._46, 1600_._15_._peg_._1078, 1600_._15_._peg_._848, 1600_._15_._peg_._1035